One subsystem of Enterobacter-Hormaechei (paromita98/RECONSTRUCTION-OF-GENOME-SCALE-METABOLIC-MODEL), a genome-scale metabolic model of Enterobacter hormaechei: 19 reactions and 13 genes.

1. (S)-malate:NAD+ oxidoreductase, EC 1.1.1.37
   NAD + L-Malate ⇌ H+ + NADH + Oxaloacetate  (cytosol)
   Genes: NZ_CP035385_1_4297730_4296855

2. 2-phospho-D-glycerate hydro-lyase (phosphoenolpyruvate-forming), EC 4.2.1.11
   2-Phospho-D-glycerate ⇌ H2O + Phosphoenolpyruvate  (cytosol)
   Genes: NZ_CP035385_1_3715642_3714347

3. D-Fructose-1,6-bisphosphate 1-phosphohydrolase, EC 3.1.3.11
   H2O + D-fructose-1,6-bisphosphate → Phosphate + D-fructose-6-phosphate  (cytosol)
   Genes: NZ_CP035385_1_4723506_4724513 or NZ_CP035385_1_486902_485907

4. D-glucose-6-phosphate aldose-ketose-isomerase, EC 5.3.1.9
   D-glucose-6-phosphate ⇌ D-fructose-6-phosphate  (cytosol)
   Genes: NZ_CP035385_1_297669_299312

5. beta-D-Glucose 6-phosphate ketol-isomerase, EC 5.3.1.9
   beta-D-Glucose 6-phosphate ⇌ D-fructose-6-phosphate  (cytosol)
   Genes: NZ_CP035385_1_297669_299312

6. D-fructose-1,6-bisphosphate D-glyceraldehyde-3-phosphate-lyase (glycerone-phosphate-forming), EC 4.1.2.13, 4.1.2.7
   D-fructose-1,6-bisphosphate ⇌ Glycerone-phosphate + Glyceraldehyde3-phosphate  (cytosol)
   Genes: NZ_CP035385_1_3135763_3134714

7. D-glyceraldehyde-3-phosphate aldose-ketose-isomerase, EC 5.3.1.1
   Glyceraldehyde3-phosphate ⇌ Glycerone-phosphate  (cytosol)
   Genes: NZ_CP035385_1_4726600_4727310

8. Sedoheptulose 1,7-bisphosphate D-glyceraldehyde-3-phosphate-lyase, EC 4.1.2.13, 4.1.2.7
   Sedoheptulose 1,7-bisphosphate ⇌ Glycerone-phosphate + D-Erythrose4-phosphate  (cytosol)
   Genes: NZ_CP035385_1_3135763_3134714

9. D-Fructose 1-phosphate D-glyceraldehyde-3-phosphate-lyase, EC 4.1.2.13, 4.1.2.7
   D-fructose-1-phosphate ⇌ Glycerone-phosphate + D-Glyceraldehyde  (cytosol)
   Genes: NZ_CP035385_1_3135763_3134714

10. beta-D-fructose-1,6-bisphosphate D-glyceraldehyde-3-phosphate-lyase (glycerone-phosphate-forming), EC 4.1.2.13, 4.1.2.7
   1,6-di-O-phosphonato-beta-D-fructofuranose ⇌ Glycerone-phosphate + Glyceraldehyde3-phosphate  (cytosol)
   Genes: NZ_CP035385_1_3135763_3134714

11. D-Glyceraldehyde-3-phosphate:NAD+ oxidoreductase(phosphorylating), EC 1.2.1.12
   Phosphate + NAD + Glyceraldehyde3-phosphate ⇌ H+ + NADH + 1,3-Bisphospho-D-glycerate  (cytosol)
   Genes: NZ_CP035385_1_1894952_1893948 or NZ_CP035385_1_2761532_2762536 or NZ_CP035385_1_3863628_3862618

12. ATP:3-phospho-D-glycerate 1-phosphotransferase, EC 2.7.2.3
   3-Phosphoglycerate + ATP ⇌ ADP + 1,3-Bisphospho-D-glycerate  (cytosol)
   Genes: NZ_CP035385_1_3862559_3861402

13. 2,3-bisphospho-D-glycerate 2-phosphohydrolase, EC 5.4.2.11, 3.1.3.13
   H2O + DPG → Phosphate + 2 H+ + 3-Phosphoglycerate  (cytosol)
   Genes: NZ_CP035385_1_1351363_1350668

14. 2-Phospho-D-glycerate 2,3-phosphomutase, EC 5.4.2.12
   2-Phospho-D-glycerate ⇌ 3-Phosphoglycerate  (cytosol)
   Genes: NZ_CP035385_1_1351363_1350668 or NZ_CP035385_1_156367_154826

15. alpha-D-Glucose 6-phosphate ketol-isomerase, EC 5.3.1.9
   D-glucose-6-phosphate ⇌ beta-D-Glucose 6-phosphate  (cytosol)
   Genes: NZ_CP035385_1_297669_299312

16. 3-Phospho-D-erythronate hydro-lyase, EC 4.2.1.11
   3-Phospho-D-erythronate ⇌ H2O + Phosphoenol-4-deoxy-3-tetrulosonate  (cytosol)
   Genes: NZ_CP035385_1_3715642_3714347

17. alpha-D-Glucose 6-phosphate ketol-isomerase, EC 5.3.1.9
   6-O-phosphonato-alpha-D-glucopyranose ⇌ 6-O-phosphonato-beta-D-fructofuranose  (cytosol)
   Genes: NZ_CP035385_1_297669_299312

18. beta-D-Fructose 1,6-bisphosphate 1-phosphohydrolase, EC 3.1.3.11
   H2O + 1,6-di-O-phosphonato-beta-D-fructofuranose → Phosphate + 6-O-phosphonato-beta-D-fructofuranose  (cytosol)
   Genes: NZ_CP035385_1_4723506_4724513 or NZ_CP035385_1_486902_485907

19. Fructose-bisphosphatase, EC 3.1.3.11
   H2O + 1,6-di-O-phosphonato-beta-D-fructofuranose → Phosphate + D-fructose-6-phosphate  (cytosol)
   Genes: NZ_CP035385_1_4723506_4724513 or NZ_CP035385_1_486902_485907

Genes: NZ_CP035385_1_4297730_4296855, NZ_CP035385_1_3715642_3714347, NZ_CP035385_1_4723506_4724513, NZ_CP035385_1_486902_485907, NZ_CP035385_1_297669_299312, NZ_CP035385_1_4726600_4727310, NZ_CP035385_1_1894952_1893948, NZ_CP035385_1_2761532_2762536, NZ_CP035385_1_3863628_3862618, NZ_CP035385_1_3135763_3134714, NZ_CP035385_1_3862559_3861402, NZ_CP035385_1_1351363_1350668, NZ_CP035385_1_156367_154826

Subsystem: gluconeogenesis III